One subsystem of AGORA2 Salmonella enterica subsp enterica serovar Enteritidis str CDC 2010K 0968, a genome-scale metabolic model of Salmonella enterica subsp enterica serovar Enteritidis str CDC 2010K 0968, version 2.01: 6 reactions and 8 genes.

1. Adenosine phosphosulfate reductase (Menaquinol), EC 1.8.4.8
   Menaquinol 8 + Phosphoadenosine phosphosulfate -> 2 H+ + Menaquinone 8 + adenosine 3,5-bismonophosphate(4-) + Sulfite  (cytosol)
   Genes: 886715.3.4326_12.peg

2. sulfite reductase (NADPH2), EC 1.8.1.2
   5 H+ + 3 NADPH + Sulfite -> 3 H2O + Hydrogen sulfide + 3 NADP+  (cytosol)
   Genes: 886715.3.4327_14.peg or 886715.3.4328_15.peg

3. Thiosulfate Sulfurtransferase, EC 2.8.1.1
   hydrogen cyanide + thiosulfate(2-) <-> H+ + Sulfite + thiocyanate  (cytosol)
   Genes: SEEE0968_RS03230

4. Sulfate adenyltransferase, EC 2.7.7.4
   ATP + GTP + H2O + sulfate -> 5-adenylyl sulfate(2-) + GDP + phosphate + Diphosphate  (cytosol)
   Genes: SEEE0968_RS06215 and SEEE0968_RS06210

5. AMP,sulfite:thioredoxin-disulfide oxidoreductase(adenosine-5-phosphosulfate-forming), EC 1.8.4.10
   H2O + Phosphoadenosine phosphosulfate + Reduced thioredoxin -> AMP + 2 H+ + phosphate + Sulfite + Oxidized thioredoxin  (cytosol)
   Genes: unknown gene and SEEE0968_RS06155

6. Thioredoxin reductase (EC 1.8.1.9)
   H+ + NADPH + Oxidized thioredoxin <-> NADP+ + Reduced thioredoxin  (cytosol)
   Genes: SEEE0968_RS16140

Genes: 886715.3.4326_12.peg, SEEE0968_RS06155, SEEE0968_RS06215, SEEE0968_RS06210, 886715.3.4327_14.peg, 886715.3.4328_15.peg, SEEE0968_RS03230, SEEE0968_RS16140

Subsystem: Sulfur metabolism